AGORA 1.03 Clostridium hylemonae DSM 15053: Vitamin B2 metabolism
Organism: Clostridium hylemonae DSM 15053
4 reactions and 7 genes.

- ATP + GTP -> AMP + Guanosine 3-diphosphate 5-triphosphate + H+ in the cytosol. GTP diphosphokinase (EC 2.7.6.5), encoded by 553973.6.peg.1048 or 553973.6.peg.315 or 553973.6.peg.3570 or 553973.6.peg.795.
- H2O + NMN -> phosphate + N-Ribosylnicotinamide in the cytosol. 5-Nucleotidase (dTMP) (EC 3.1.3.35, 3.1.3.5, 3.1.3.89), encoded by 553973.6.peg.1273 or 553973.6.peg.80.
- ATP + Riboflavin -> ADP + FMN + H+ in the cytosol. Riboflavin Kinase (EC 2.7.1.26), encoded by 553973.6.peg.2169.
- ATP + FMN + H+ -> FAD + Diphosphate in the cytosol. FMN Adenylyltransferase (EC 2.7.7.2), encoded by 553973.6.peg.2169.